M6_S346.asm1 (Gibbons-Lab/2023_cdiff_venturelli): Lysine biosynthesis
Organism: an organism or community that the file does not name
4 reactions and 3 genes.
The model file names no subsystems; reactions are grouped by the subsystem or pathway that their identifiers have in BiGG, VMH, KEGG or MetaCyc, so a group may be only a fragment of its pathway.

1. AACT
   Acetyl-CoA + 2-Oxoglutarate + H2O + 2 H+ <=> CoA + 2 Hydroxybutane 1 2 4 tricarboxylate C7H7O7  (cytosol)
   Genes: M6_S346_k141_4_45

2. HCITI
   2 Hydroxybutane 1 2 4 tricarboxylate C7H7O7 <=> Homoisocitrate C7H7O7  (cytosol)

3. HICITD
   Homoisocitrate C7H7O7 + NAD+ <=> 2 Oxoadipate + CO2 + 3 H+ + NADH  (cytosol)
   Genes: M6_S346_k141_4_45

4. Dihydrodipicolinate reductase (NADH) reversible (DHDPRx_r), EC 1.3.1.26
   2,3-Dihydrodipicolinate + H+ + NADH => NAD+ + 2,3,4,5-Tetrahydrodipicolinate  (cytosol)
   Genes: M6_S346_k141_89_47 or M6_S346_k141_89_50

Genes: M6_S346_k141_4_45, M6_S346_k141_89_47, M6_S346_k141_89_50